ModelinRefCondition_fmettrna (SystemsBioinformatics/cbmpy): Terpenoid backbone biosynthesis
Organism: an organism or community that the file does not name
3 reactions.
The model file names no subsystems; reactions are grouped by the subsystem or pathway that their identifiers have in BiGG, VMH, KEGG or MetaCyc, so a group may be only a fragment of its pathway.

reaction | equation | compartment | EC | gene rule | PMID
MECDPDH_syn: 2C-methyl-D-erythritol 2,4 cyclodiphosphate dehydratase | NADPH + 2-C-methyl-D-erythritol 2,4-cyclodiphosphate -> H2O + NADP+ + 1-hydroxy-2-methyl-2-(E)-butenyl 4-diphosphate | cytosol | - | - | -
IPDPS_syn: 1-hydroxy-2-methyl-2-(E)-butenyl 4-diphosphate reductase (ipdp) | H+ + NADPH + 1-hydroxy-2-methyl-2-(E)-butenyl 4-diphosphate -> H2O + NADP+ + Isopentenyl diphosphate | cytosol | 1.17.1.2 | - | -
DMPPS_syn: 1-hydroxy-2-methyl-2-(E)-butenyl 4-diphosphate reductase (dmpp) | H+ + NADPH + 1-hydroxy-2-methyl-2-(E)-butenyl 4-diphosphate -> H2O + NADP+ + Dimethylallyl diphosphate | cytosol | 1.17.1.2 | - | -